De Novo Triacylglycerol Biosynthesis TG(20:3(5Z,8Z,11Z)/18:4(6Z,9Z,12Z,15Z)/18:4(6Z,9Z,12Z,15Z)) (SMP0136719)

Organism: Mus musculus
Category: Metabolite Pathway / Metabolic

Summary
A triglyceride (TG, triacylglycerol, TAG, or triacylglyceride) is an ester derived from glycerol and three fatty acids. Triglycerides are the main constituents of body fat in humans and other animals, as well as vegetable fat. They are also present in the blood to enable the bidirectional transference of adipose fat and blood glucose from the liver, and are a major component of human skin oils. (Wikipedia) De novo biosynthesis of triglycerides is also known as the phosphatidic acid pathway, and it is mainly associated with the liver and adipose tissue. All membrane-localized enzymes are coloured dark green in the image. First, dihydroxyacetone phosphate (or glycerone phosphate) from glycolysis is used by the cytosolic enzyme glycerol-3-phosphate dehydrogenase [NAD(+)] to synthesize sn-glycerol 3-phosphate. Second, the mitochondrial outer membrane enzyme glycerol-3-phosphate acyltransferase esterifies an acyl-group to the sn-1 position of sn-glycerol 3-phosphate to form 1-acyl-sn-glycerol 3-phosphate (lysophosphatidic acid or LPA). The next three steps are localized to the endoplasmic reticulum membrane. The enzyme 1-acyl-sn-glycerol-3-phosphate acyltransferase converts LPA into phosphatidic acid (1,2-diacyl-sn-glycerol 3-phosphate) by esterifying an acyl-group to the sn-2 position of the glycerol backbone. Next, magnesium-dependent phosphatidate phosphatase catalyzes the conversion of phosphatidic acid into diacylglycerol. Last, the enzyme diacylglycerol O-acyltransferase synthesizes triacylglycerol from diacylglycerol and a fatty acyl-CoA.

Reactions among these elements
1. Dihydroxyacetone phosphate + NADH => Glycerol 3-phosphate + NAD; catalyst: Glycerol-3-phosphate dehydrogenase [NAD(+)], cytoplasmic (Gpd1)
2. Meadoyl-CoA + Glycerol 3-phosphate => Coenzyme A + LysoPA(20:3(5Z,8Z,11Z)/0:0); catalyst: Glycerol-3-phosphate acyltransferase (Gpam)
3. LysoPA(20:3(5Z,8Z,11Z)/0:0) + Stearidonoyl-CoA => Coenzyme A + PA(20:3(5Z,8Z,11Z)/18:4(6Z,9Z,12Z,15Z)); catalyst: 1-Acyl-sn-glycerol-3-phosphate acyltransferase
4. PA(20:3(5Z,8Z,11Z)/18:4(6Z,9Z,12Z,15Z)) + Water => DG(20:3(5Z,8Z,11Z)/18:4(6Z,9Z,12Z,15Z)/0:0) + Phosphate; catalyst: Phosphatidate phosphatase
5. DG(20:3(5Z,8Z,11Z)/18:4(6Z,9Z,12Z,15Z)/0:0) + Stearidonoyl-CoA => TG(20:3(5Z,8Z,11Z)/18:4(6Z,9Z,12Z,15Z)/18:4(6Z,9Z,12Z,15Z)) + Coenzyme A; catalyst: Diacylglycerol O-acyltransferase

Proteins
Glycerol-3-phosphate dehydrogenase [NAD(+)], cytoplasmic (Gpd1, P13707); Glycerol-3-phosphate dehydrogenase [NAD(+)], cytoplasmic (Gpd1, Q5DTS5); Glycerol-3-phosphate acyltransferase; 1-acyl-sn-glycerol-3-phosphate acyltransferase

Genes in the diagram
Gpam, Agpat1, Lpin1, Dgat1

Metabolites
Coenzyme A; DG(20:3(5Z,8Z,11Z)/18:4(6Z,9Z,12Z,15Z)/0:0); Dihydroxyacetone phosphate; Glycerol 3-phosphate; Hydrogen Ion; LysoPA(20:3(5Z,8Z,11Z)/0:0); Meadoyl-CoA; NAD; NADH; PA(20:3(5Z,8Z,11Z)/18:4(6Z,9Z,12Z,15Z)); Phosphate; Stearidonoyl-CoA; TG(20:3(5Z,8Z,11Z)/18:4(6Z,9Z,12Z,15Z)/18:4(6Z,9Z,12Z,15Z)); Water

References
PMID 3027100, PMID 3755721, PMID 3015943, PMID 1721057, PMID 16682971, PMID 16141072, PMID 9299423, PMID 14656967, PMID 15367102, PMID 11792863, PMID 11138012, PMID 9789033